Cardiolipin Biosynthesis CL(i-13:0/i-24:0/i-21:0/i-24:0) (SMP0060793, PW061743)

Organism: Homo sapiens
Category: Disease

Summary:
Cardiolipin (CL) is an important component of the inner mitochondrial membrane where it constitutes about 20% of the total lipid composition. It is essential for the optimal function of numerous enzymes that are involved in mitochondrial energy metabolism. (Wikipedia) Cardiolipin biosynthesis occurs mainly in the mitochondria, but there also exists an alternative synthesis route for CDP-diacylglycerol that takes place in the endoplasmic reticulum. This second route may supplement this pathway. All membrane-localized enzymes are coloured dark green in the image. First, dihydroxyacetone phosphate (or glycerone phosphate) from glycolysis is used by the cytosolic enzyme glycerol-3-phosphate dehydrogenase [NAD(+)] to synthesize sn-glycerol 3-phosphate. Second, the mitochondrial outer membrane enzyme glycerol-3-phosphate acyltransferase esterifies an acyl-group to the sn-1 position of sn-glycerol 3-phosphate to form 1-acyl-sn-glycerol 3-phosphate (lysophosphatidic acid or LPA). Third, the enzyme 1-acyl-sn-glycerol-3-phosphate acyltransferase converts LPA into phosphatidic acid (PA or 1,2-diacyl-sn-glycerol 3-phosphate) by esterifying an acyl-group to the sn-2 position of the glycerol backbone. PA is then transferred to the inner mitochondrial membrane to continue cardiolipin synthesis. Fourth, magnesium-dependent phosphatidate cytidylyltransferase catalyzes the conversion of PA into CDP-diacylglycerol. Fifth, CDP-diacylglycerol--glycerol-3-phosphate 3-phosphatidyltransferase synthesizes phosphatidylglycerophosphate (PGP). Sixth, phosphatidylglycerophosphatase and protein-tyrosine phosphatase dephosphorylates PGP to form phosphatidylglycerol (PG). Last, cardiolipin synthase catalyzes the synthesis of cardiolipin by transferring a phosphatidyl group from a second CDP-diacylglycerol to PG. It requires a divalent metal cation cofactor. Newly synthesized cardiolipins undergo remodeling, a process carried out by the enzyme tafazzin. A mutated tafazzin gene disrupts this post-synthetic remodeling and causes Barth syndrome (BTHS), an X-linked human disease (PMID: 16973164). BTHS patients seem to lack acyl specificity and consequently, many potential cardiolipin species can exist (PMID: 16226238).

Proteins:
Phosphatidate cytidylyltransferase 2 (CDS2, O95674); Cardiolipin synthase (CRLS1, Q9UJA2); CDP-diacylglycerol--glycerol-3-phosphate 3-phosphatidyltransferase, mitochondrial (PGS1, Q32NB8); Glycerol-3-phosphate acyltransferase 1, mitochondrial (GPAM, Q9HCL2); Glycerol-3-phosphate dehydrogenase [NAD(+)], cytoplasmic (GPD1, P21695); Phosphatidylglycerophosphatase and protein-tyrosine phosphatase 1 (PTPMT1, Q8WUK0); 1-acyl-sn-glycerol-3-phosphate acyltransferase epsilon (AGPAT5, Q9NUQ2)

Metabolites:
CDP-DG(i-13:0/i-24:0); CDP-DG(i-21:0/i-24:0); CL(i-13:0/i-24:0/i-21:0/i-24:0); Coenzyme A; Cytidine monophosphate; Cytidine triphosphate; Dihydroxyacetone phosphate; Glycerol 3-phosphate; Hydrogen Ion; Isotetracosanoyl-CoA; Isotridecanoyl-CoA; LPA(i-13:0/0:0); NAD; NADH; PA(i-13:0/i-24:0); PG(i-13:0/i-24:0); PGP(i-13:0/i-24:0); Phosphate; Pyrophosphate; Water

Steps:
1. NADH + Dihydroxyacetone phosphate + Hydrogen Ion => NAD + Glycerol 3-phosphate; enzyme: Glycerol-3-phosphate dehydrogenase [NAD(+)], cytoplasmic (GPD1)
2. Isotridecanoyl-CoA + Glycerol 3-phosphate => Coenzyme A + LPA(i-13:0/0:0); enzyme: Glycerol-3-phosphate acyltransferase 1, mitochondrial (GPAM)
3. Isotetracosanoyl-CoA + LPA(i-13:0/0:0) => Coenzyme A + PA(i-13:0/i-24:0); enzyme: 1-acyl-sn-glycerol-3-phosphate acyltransferase epsilon (AGPAT5)
4. Cytidine triphosphate + PA(i-13:0/i-24:0) => CDP-DG(i-13:0/i-24:0) + Pyrophosphate; enzyme: Phosphatidate cytidylyltransferase 2 (CDS2); EC 2.7.7.41
5. CDP-DG(i-13:0/i-24:0) + Glycerol 3-phosphate => Cytidine monophosphate + PGP(i-13:0/i-24:0); enzyme: CDP-diacylglycerol--glycerol-3-phosphate 3-phosphatidyltransferase, mitochondrial (PGS1); EC 2.7.8.5
6. Water + PGP(i-13:0/i-24:0) => PG(i-13:0/i-24:0) + Phosphate; enzyme: Phosphatidylglycerophosphatase and protein-tyrosine phosphatase 1 (PTPMT1)
7. CDP-DG(i-21:0/i-24:0) + PG(i-13:0/i-24:0) => CL(i-13:0/i-24:0/i-21:0/i-24:0) + Cytidine monophosphate; enzyme: Cardiolipin synthase (CRLS1)

Linked pathways:
Glycolysis via Dihydroxyacetone phosphate

References:
PMID 16678169, PMID 21173190, PMID 22409430, PMID 18238778, PMID 16460752, PMID 24549054, PMID 7772607, PMID 14702039, PMID 17974005